AGORA2 Enterococcus faecalis FA2 2: Glutamate metabolism
Organism: Enterococcus faecalis FA2 2
7 reactions and 8 genes.

1. glutamate racemase (GLUR), EC 5.1.1.3
   D-Glutamate <=> L-glutamate  (cytosol)
   Genes: 1158622.3.1351.peg

2. L-Alanine Transaminase (ALATA_L), EC 2.6.1.2
   2-Oxoglutarate + L-alanine <=> L-glutamate + Pyruvate  (cytosol)
   Genes: 1158622.3.1546.peg

3. Glutamine Synthetase (GLNS), EC 6.3.1.2
   ATP + L-glutamate + Ammonium => ADP + L-glutamine + H+ + phosphate  (cytosol)
   Genes: 1158622.3.2268_18.peg

4. L-Glutamate:NADP+ oxidoreductase (transaminating) (GLUOX), EC 1.4.1.13
   2 L-glutamate + NADP+ <=> 2-Oxoglutarate + L-glutamine + H+ + NADPH  (cytosol)
   Genes: (UCI_RS16345 or UCI_RS16245) and unknown gene

5. glutamate dehydrogenase (NADP) (GLUDy), EC 1.4.1.4
   L-glutamate + H2O + NADP+ <=> 2-Oxoglutarate + H+ + NADPH + Ammonium  (cytosol)
   Genes: 1158622.3.1638_8.peg

6. glutamate synthase (NADH2) (GLUSx), EC 1.4.1.13
   2-Oxoglutarate + L-glutamine + H+ + NADH => 2 L-glutamate + NAD+  (cytosol)
   Genes: 1158622.3.2537_2.peg or 1158622.3.2559_2.peg

7. 1-pyrroline-5-carboxylate dehydrogenase (P5CD), EC 1.5.1.12
   1-Pyrroline-5-carboxylate + 2 H2O + NAD+ => L-glutamate + H+ + NADH  (cytosol)